One subsystem of EMBL GEMs Johnsonella ignava ATCC 51276, a genome-scale metabolic model of Johnsonella ignava ATCC 51276: 3 reactions and 3 genes.
The model file names no subsystems; reactions are grouped by the subsystem or pathway that their identifiers have in BiGG, VMH, KEGG or MetaCyc, so a group may be only a fragment of its pathway.

reaction | equation | compartment | EC | gene rule | PMID
HSDx | L-Homoserine + Nicotinamide adenine dinucleotide <-> L-Aspartate 4-semialdehyde + H+ + Nicotinamide adenine dinucleotide - reduced | cytosol | 1.1.1.3 | WP_040882583.1 | -
L-allo-Threonine Aldolase | L-Allo-threonine -> Acetaldehyde + Glycine | cytosol | 4.1.2.5 | WP_005538992.1 | -
Threonine aldolase | L-Threonine -> Acetaldehyde + Glycine | cytosol | 4.1.2.5 | WP_005538992.1 or WP_005539179.1 | -

Genes: WP_040882583.1, WP_005538992.1, WP_005539179.1

Subsystem: Glycine, serine, alanine, and threonine metabolism